EMBL GEMs Shigella flexneri 2a str 301: Oxidative Phosphorylation
Organism: Shigella flexneri 2a str 301
58 reactions and 80 genes.
The model file names no subsystems; reactions are grouped by the subsystem or pathway that their identifiers have in BiGG, VMH, KEGG or MetaCyc, so a group may be only a fragment of its pathway.

1. ATP synthase (four protons for one ATP) (periplasm), EC 3.6.3.14
   ADP [cytosol] + Phosphate [cytosol] + 4 H+ [periplasm] => ATP [cytosol] + 3 H+ [cytosol] + H2O [cytosol]
   Genes: (NP_709544.2 and NP_709545.1 and NP_709546.1 and NP_709547.1 and NP_709548.1 and NP_709549.1 and NP_709550.1 and NP_709551.1) or (NP_709544.2 and NP_709545.1 and NP_709546.1 and NP_709547.1 and NP_709548.1 and NP_709549.1 and NP_709550.1 and NP_709551.1 and NP_709552.3)

2. Cytochrome oxidase bd (ubiquinol-8: 2 protons)
   2 H+ [cytosol] + 0.5 O2 [cytosol] + Ubiquinol-8 [cytosol] => H2O [cytosol] + Ubiquinone-8 [cytosol] + 2 H+ [extracellular space]
   Genes: (NP_706500.1 and NP_706501.1) or (NP_706901.2 and NP_706902.1)

3. Cytochrome oxidase bd (ubiquinol-8: 2 protons) (periplasm)
   2 H+ [cytosol] + 0.5 O2 [cytosol] + Ubiquinol-8 [cytosol] => H2O [cytosol] + Ubiquinone-8 [cytosol] + 2 H+ [periplasm]
   Genes: (NP_706500.1 and NP_706501.1) or (NP_706901.2 and NP_706902.1)

4. Formate dehydrogenase (quinone-8: 2 protons), EC 1.2.2.1
   Formate [cytosol] + 3 H+ [cytosol] + Ubiquinone-8 [cytosol] => CO2 [cytosol] + Ubiquinol-8 [cytosol] + 2 H+ [extracellular space]
   Genes: (NP_707614.2 and NP_707615.1 and NP_707616.1) or (NP_709696.1 and NP_709697.1 and NP_709698.1)

5. Formate dehydrogenase (quinone-8) (periplasm)
   2 H+ [cytosol] + Ubiquinone-8 [cytosol] + Formate [periplasm] => Ubiquinol-8 [cytosol] + CO2 [periplasm] + H+ [periplasm]
   Genes: (NP_707616.1 and NP_709696.1) or (NP_707614.2 and NP_707615.1 and NP_707616.1) or (NP_707616.1 and NP_709696.1 and NP_709697.1) or (NP_709696.1 and NP_709697.1 and NP_709698.1)

6. Formate dehydrogenase (quinone-8) (periplasm), EC 1.2.2.1
   2 H+ [cytosol] + Ubiquinone-8 [cytosol] + Formate [periplasm] => CO2 [cytosol] + Ubiquinol-8 [cytosol] + H+ [periplasm]
   Genes: (NP_707614.2 and NP_707615.1 and NP_707616.1) or (NP_709696.1 and NP_709697.1 and NP_709698.1)

7. Glycerol-3-phosphate dehydrogenase (ubiquinone-8)
   Glycerol 3-phosphate + Ubiquinone-8 => Dihydroxyacetone phosphate + Ubiquinol-8  (cytosol)
   Genes: NP_709201.3 or (NP_708131.2 and NP_708132.2 and NP_708133.2)

8. Glucose dehydrogenase (ubiquinone-8 as acceptor) (periplasm)
   Ubiquinone-8 [cytosol] + D-Glucose [periplasm] + H2O [periplasm] => Ubiquinol-8 [cytosol] + D-Gluconate [periplasm] + H+ [periplasm]
   Genes: NP_706713.1

9. Hydrogenase (ubiquinone-8: 2 protons)
   2 H+ [cytosol] + H2 [cytosol] + Ubiquinone-8 [cytosol] => Ubiquinol-8 [cytosol] + 2 H+ [extracellular space]
   Genes: (NP_708812.1 and NP_708815.1) or (NP_706894.2 and NP_706895.1 and NP_706896.1)

10. Hydrogenase (ubiquinone-8: 2 protons) (periplasm)
   2 H+ [cytosol] + H2 [cytosol] + Ubiquinone-8 [cytosol] => Ubiquinol-8 [cytosol] + 2 H+ [periplasm]
   Genes: (NP_708812.1 and NP_708815.1) or (NP_706894.2 and NP_706895.1 and NP_706896.1) or (NP_708812.1 and NP_708813.1 and NP_708814.1 and NP_708815.1)

11. D-lactate dehydrogenase
   D-Lactate + Ubiquinone-8 => Pyruvate + Ubiquinol-8  (cytosol)
   Genes: NP_708034.1

12. Pyruvate oxidase
   H2O + Pyruvate + Ubiquinone-8 => Acetate + CO2 + Ubiquinol-8  (cytosol)
   Genes: NP_706752.1

13. L-Lactate dehydrogenase (ubiquinone), EC 1.1.2.3
   L-Lactate + Ubiquinone-8 => Pyruvate + Ubiquinol-8  (cytosol)
   Genes: NP_709384.1 or (NP_706211.4 and NP_706212.1 and NP_706213.1)

14. NADH dehydrogenase (ubiquinone-8 & 3 protons), EC 1.6.5.3
   4 H+ [cytosol] + NADH [cytosol] + Ubiquinone-8 [cytosol] => NAD+ [cytosol] + Ubiquinol-8 [cytosol] + 3 H+ [extracellular space]
   Genes: NP_708158.4 and NP_708159.1 and NP_708160.1 and NP_708161.1 and NP_708162.1 and NP_708163.1 and NP_708164.1 and NP_708165.2 and NP_708166.1 and NP_708167.1 and NP_708168.1 and NP_708169.1 and NP_708170.1

15. NADH dehydrogenase (ubiquinone-8 & 3 protons) (periplasm), EC 1.6.5.3
   4 H+ [cytosol] + NADH [cytosol] + Ubiquinone-8 [cytosol] => NAD+ [cytosol] + Ubiquinol-8 [cytosol] + 3 H+ [periplasm]
   Genes: NP_708158.4 and NP_708159.1 and NP_708160.1 and NP_708161.1 and NP_708162.1 and NP_708163.1 and NP_708164.1 and NP_708165.2 and NP_708166.1 and NP_708167.1 and NP_708168.1 and NP_708169.1 and NP_708170.1

16. NADH dehydrogenase (ubiquinone-8 )
   H+ + NADH + Ubiquinone-8 => NAD+ + Ubiquinol-8  (cytosol)
   Genes: NP_707024.2

17. NADPH Quinone Reductase (Ubiquinone-8)
   H+ + NADPH + Ubiquinone-8 => NADP+ + Ubiquinol-8  (cytosol)
   Genes: NP_708839.1 or NP_709869.2

18. NAD transhydrogenase, EC 1.6.1.3
   NAD+ + NADPH => NADH + NADP+  (cytosol)
   Genes: NP_709766.4 or (NP_707499.1 and NP_707500.2)

19. Nitrate reductase (Ubiquinol-8)
   2 H+ [cytosol] + Nitrate [cytosol] + Ubiquinol-8 [cytosol] => H2O [cytosol] + Nitrite [cytosol] + Ubiquinone-8 [cytosol] + 2 H+ [extracellular space]
   Genes: NP_707133.1 and NP_707134.1 and NP_707135.1 and NP_707136.1

20. Nitrite Reductase (NADH), EC 1.7.1.4
   5 H+ + 3 NADH + Nitrite => 2 H2O + 3 NAD+ + Ammonium  (cytosol)
   Genes: NP_709140.2 and NP_709141.1

21. Nitrate reductase (Ubiquinol-8) (periplasm)
   2 H+ [cytosol] + Nitrate [cytosol] + Ubiquinol-8 [cytosol] => H2O [cytosol] + Nitrite [cytosol] + Ubiquinone-8 [cytosol] + 2 H+ [periplasm]
   Genes: NP_707133.1 and NP_707134.1 and NP_707135.1 and NP_707136.1

22. Succinate dehyrdogenase
   FADH2 + Ubiquinone-8 => FAD + Ubiquinol-8  (cytosol)
   Genes: NP_706510.1 and NP_706511.2 and NP_706512.1 and NP_706513.3

23. NAD(P) transhydrogenase, EC 1.6.1.1
   NADH [cytosol] + NADP+ [cytosol] + 2 H+ [extracellular space] => 2 H+ [cytosol] + NAD+ [cytosol] + NADPH [cytosol]
   Genes: NP_707499.1 and NP_707500.2

24. NAD(P) transhydrogenase (periplasm), EC 1.6.1.1
   NADH [cytosol] + NADP+ [cytosol] + 2 H+ [periplasm] => 2 H+ [cytosol] + NAD+ [cytosol] + NADPH [cytosol]
   Genes: NP_707499.1 and NP_707500.2

25. Thioredoxin reductase (NADPH), EC 1.8.1.9
   H+ + NADPH + Oxidized thioredoxin => NADP+ + Reduced thioredoxin  (cytosol)
   Genes: NP_706385.1 or NP_706464.1 or NP_706773.2 or (NP_706773.2 and NP_708433.1) or (NP_706773.2 and NP_709584.2)

26. Crotonobetainyl-CoA: carnitine CoA transferase, EC 2.8.3.21
   L-Carnitine + Crotonobetainyl-CoA <=> L-Carnitinyl-CoA + Crotonobetaine  (cytosol)
   Genes: NP_705994.1

27. Carnityl-CoA dehydratse, EC 4.2.1.149
   L-Carnitinyl-CoA <=> Crotonobetainyl-CoA + H2O  (cytosol)
   Genes: NP_705992.1

28. Cytochrome oxidase bd (menaquinol-8: 2 protons) (periplasm)
   2 H+ [cytosol] + Menaquinol 8 [cytosol] + 0.5 O2 [cytosol] => H2O [cytosol] + Menaquinone 8 [cytosol] + 2 H+ [periplasm]
   Genes: NP_706901.2 and NP_706902.1

29. Formate Dehydrogenase (menaquinone-8: 2 protons), EC 1.2.2.1
   Formate [cytosol] + 3 H+ [cytosol] + Menaquinone 8 [cytosol] => CO2 [cytosol] + Menaquinol 8 [cytosol] + 2 H+ [extracellular space]
   Genes: (NP_707614.2 and NP_707615.1 and NP_707616.1) or (NP_709696.1 and NP_709697.1 and NP_709698.1)

30. Dimethyl sulfoxide reductase (Menaquinol 8)
   Menaquinol 8 [cytosol] + Dimethyl sulfoxide [extracellular space] => Menaquinone 8 [cytosol] + Dimethyl sulfide [extracellular space] + H2O [extracellular space]
   Genes: NP_707760.2 and NP_707761.2

31. Formate Dehydrogenase (menaquinone-8) (periplasm)
   2 H+ [cytosol] + Menaquinone 8 [cytosol] + Formate [periplasm] => Menaquinol 8 [cytosol] + CO2 [periplasm] + H+ [periplasm]
   Genes: (NP_707614.2 and NP_707615.1 and NP_707616.1) or (NP_707616.1 and NP_709696.1 and NP_709697.1) or (NP_709696.1 and NP_709697.1 and NP_709698.1)

32. Dimethyl sulfoxide reductase (Menaquinol 8) (periplasm)
   Menaquinol 8 [cytosol] + Dimethyl sulfoxide [periplasm] => Menaquinone 8 [cytosol] + Dimethyl sulfide [periplasm] + H2O [periplasm]
   Genes: NP_707760.2 and NP_707761.2

33. Formate Dehydrogenase (menaquinone-8) (periplasm), EC 1.2.2.1
   2 H+ [cytosol] + Menaquinone 8 [cytosol] + Formate [periplasm] => CO2 [cytosol] + Menaquinol 8 [cytosol] + H+ [periplasm]
   Genes: (NP_707614.2 and NP_707615.1 and NP_707616.1) or (NP_709696.1 and NP_709697.1 and NP_709698.1)

34. Nitrate reductase (Menaquinol-8)
   2 H+ [cytosol] + Menaquinol 8 [cytosol] + Nitrate [cytosol] => H2O [cytosol] + Menaquinone 8 [cytosol] + Nitrite [cytosol] + 2 H+ [extracellular space]
   Genes: NP_707133.1 and NP_707134.1 and NP_707135.1 and NP_707136.1

35. Glycerol-3-phosphate dehydrogenase (menaquinone-8)
   Glycerol 3-phosphate + Menaquinone 8 => Dihydroxyacetone phosphate + Menaquinol 8  (cytosol)
   Genes: NP_708131.2 and NP_708132.2 and NP_708133.2

36. Nitrate reductase (Menaquinol-8) (periplasm)
   2 H+ [cytosol] + Menaquinol 8 [cytosol] + Nitrate [cytosol] => H2O [cytosol] + Menaquinone 8 [cytosol] + Nitrite [cytosol] + 2 H+ [periplasm]
   Genes: NP_707133.1 and NP_707134.1 and NP_707135.1 and NP_707136.1

37. Hydrogenase (menaquinone8: 2 protons) (periplasm)
   2 H+ [cytosol] + H2 [cytosol] + Menaquinone 8 [cytosol] => Menaquinol 8 [cytosol] + 2 H+ [periplasm]
   Genes: (NP_708812.1 and NP_708815.1) or (NP_706894.2 and NP_706895.1 and NP_706896.1) or (NP_708812.1 and NP_708813.1 and NP_708814.1 and NP_708815.1)

38. Trimethylamine N-oxide reductase (menaquinol 8)
   Menaquinol 8 [cytosol] + H+ [extracellular space] + Trimethylamine N-oxide [extracellular space] => Menaquinone 8 [cytosol] + H2O [extracellular space] + Trimethylamine [extracellular space]
   Genes: NP_707760.2 and NP_707761.2

39. L-Lactate dehydrogenase (menaquinone), EC 1.1.2.3
   L-Lactate + Menaquinone 8 => Menaquinol 8 + Pyruvate  (cytosol)
   Genes: NP_709384.1 or (NP_706211.4 and NP_706212.1 and NP_706213.1)

40. Trimethylamine N-oxide reductase (menaquinol 8) (periplasm)
   Menaquinol 8 [cytosol] + H+ [periplasm] + Trimethylamine N-oxide [periplasm] => Menaquinone 8 [cytosol] + H2O [periplasm] + Trimethylamine [periplasm]
   Genes: NP_707760.2 and NP_707761.2

41. NADH dehydrogenase (menaquinone-8 & 0 protons)
   H+ + Menaquinone 8 + NADH => Menaquinol 8 + NAD+  (cytosol)
   Genes: NP_706927.1 or NP_707024.2

42. NADH dehydrogenase (menaquinone-8 & 3 protons) (periplasm), EC 1.6.5.3
   4 H+ [cytosol] + Menaquinone 8 [cytosol] + NADH [cytosol] => Menaquinol 8 [cytosol] + NAD+ [cytosol] + 3 H+ [periplasm]
   Genes: NP_708158.4 and NP_708159.1 and NP_708160.1 and NP_708161.1 and NP_708162.1 and NP_708163.1 and NP_708164.1 and NP_708165.2 and NP_708166.1 and NP_708167.1 and NP_708168.1 and NP_708169.1 and NP_708170.1

43. NADH dehydrogenase (menaquinone-8 & 2 protons), EC 1.6.5.3
   3 H+ [cytosol] + Menaquinone 8 [cytosol] + NADH [cytosol] => Menaquinol 8 [cytosol] + NAD+ [cytosol] + 2 H+ [extracellular space]
   Genes: NP_708158.4 and NP_708159.1 and NP_708160.1 and NP_708161.1 and NP_708162.1 and NP_708163.1 and NP_708164.1 and NP_708165.2 and NP_708166.1 and NP_708167.1 and NP_708168.1 and NP_708169.1 and NP_708170.1

44. NADPH Quinone Reductase (Menaquinone-8)
   H+ + Menaquinone 8 + NADPH => Menaquinol 8 + NADP+  (cytosol)
   Genes: NP_706927.1 or NP_708839.1

45. Dimethyl sulfoxide reductase (Demethylmenaquinol 8)
   2-Demethylmenaquinol 8 [cytosol] + Dimethyl sulfoxide [extracellular space] => 2-Demethylmenaquinone 8 [cytosol] + Dimethyl sulfide [extracellular space] + H2O [extracellular space]
   Genes: NP_707760.2 and NP_707761.2

46. Glycerol-3-phosphate dehydrogenase (demethylmenaquinone-8), EC 1.1.99.5
   2-Demethylmenaquinone 8 + Glycerol 3-phosphate => 2-Demethylmenaquinol 8 + Dihydroxyacetone phosphate  (cytosol)
   Genes: NP_708131.2 and NP_708132.2 and NP_708133.2

47. Dimethyl sulfoxide reductase (Demethylmenaquinol 8) (periplasm)
   2-Demethylmenaquinol 8 [cytosol] + Dimethyl sulfoxide [periplasm] => 2-Demethylmenaquinone 8 [cytosol] + Dimethyl sulfide [periplasm] + H2O [periplasm]
   Genes: NP_707760.2 and NP_707761.2

48. Hydrogenase (Demethylmenaquinone-8: 2 protons), EC 1.18.99.1
   2-Demethylmenaquinone 8 [cytosol] + 2 H+ [cytosol] + H2 [cytosol] => 2-Demethylmenaquinol 8 [cytosol] + 2 H+ [extracellular space]
   Genes: (NP_708812.1 and NP_708815.1) or (NP_706894.2 and NP_706895.1 and NP_706896.1)

49. Tetrathionate Dehydrogenase Demethylmenaquinol 8 periplasm
   2-Demethylmenaquinol 8 [cytosol] + Tetrathionate [periplasm] => 2-Demethylmenaquinone 8 [cytosol] + 2 H+ [periplasm] + 2 Thiosulfate [periplasm]

50. Hydrogenase (Demethylmenaquinone-8: 2 protons) (periplasm), EC 1.18.99.1
   2-Demethylmenaquinone 8 [cytosol] + 2 H+ [cytosol] + H2 [cytosol] => 2-Demethylmenaquinol 8 [cytosol] + 2 H+ [periplasm]
   Genes: (NP_708812.1 and NP_708815.1) or (NP_706894.2 and NP_706895.1 and NP_706896.1) or (NP_708812.1 and NP_708813.1 and NP_708814.1 and NP_708815.1)

51. Trimethylamine N-oxide reductase (demethylmenaquinol 8)
   2-Demethylmenaquinol 8 [cytosol] + H+ [extracellular space] + Trimethylamine N-oxide [extracellular space] => 2-Demethylmenaquinone 8 [cytosol] + H2O [extracellular space] + Trimethylamine [extracellular space]
   Genes: NP_707760.2 and NP_707761.2

52. NADH dehydrogenase (demethylmenaquinone-8 & 3 protons) (periplasm), EC 1.6.5.3
   2-Demethylmenaquinone 8 [cytosol] + 4 H+ [cytosol] + NADH [cytosol] => 2-Demethylmenaquinol 8 [cytosol] + NAD+ [cytosol] + 3 H+ [periplasm]
   Genes: NP_708158.4 and NP_708159.1 and NP_708160.1 and NP_708161.1 and NP_708162.1 and NP_708163.1 and NP_708164.1 and NP_708165.2 and NP_708166.1 and NP_708167.1 and NP_708168.1 and NP_708169.1 and NP_708170.1

53. Trimethylamine N-oxide reductase (demethylmenaquinol 8) (periplasm)
   2-Demethylmenaquinol 8 [cytosol] + H+ [periplasm] + Trimethylamine N-oxide [periplasm] => 2-Demethylmenaquinone 8 [cytosol] + H2O [periplasm] + Trimethylamine [periplasm]
   Genes: NP_707760.2 and NP_707761.2

54. NADH dehydrogenase (demethylmenaquinone-8 & 2.8 protons), EC 1.6.5.3
   2-Demethylmenaquinone 8 [cytosol] + 3.8 H+ [cytosol] + NADH [cytosol] => 2-Demethylmenaquinol 8 [cytosol] + NAD+ [cytosol] + 2.8 H+ [extracellular space]
   Genes: NP_708158.4 and NP_708159.1 and NP_708160.1 and NP_708161.1 and NP_708162.1 and NP_708163.1 and NP_708164.1 and NP_708165.2 and NP_708166.1 and NP_708167.1 and NP_708168.1 and NP_708169.1 and NP_708170.1

55. NADH dehydrogenase (demethylmenaquinone-8 & 0 protons)
   2-Demethylmenaquinone 8 + H+ + NADH => 2-Demethylmenaquinol 8 + NAD+  (cytosol)
   Genes: NP_707024.2

56. NADPH Quinone Reductase (2-Demethylmenaquinone-8)
   2-Demethylmenaquinone 8 + H+ + NADPH => 2-Demethylmenaquinol 8 + NADP+  (cytosol)
   Genes: NP_708839.1

57. Fumarate reductase
   Fumarate + Ubiquinol-8 => Ubiquinone-8 + Succinate  (cytosol)
   Genes: NP_710020.2 and NP_710021.1 and NP_710022.2 and NP_710023.1

58. Succinate dehydrogenase (irreversible)
   Ubiquinone-8 + Succinate => Fumarate + Ubiquinol-8  (cytosol)
   Genes: NP_706510.1 and NP_706511.2 and NP_706512.1 and NP_706513.3